One subsystem of Serinicoccus-marinus (paromita98/RECONSTRUCTION-OF-GENOME-SCALE-METABOLIC-MODEL), a genome-scale metabolic model of Serinicoccus marinus: 36 reactions and 6 genes.

1. Ethanol:NAD+ oxidoreductase, EC 1.1.1.1
   NAD + Ethanol ⇌ H+ + NADH + Acetaldehyde  (cytosol)
   KEGG R00754; MetaNetX MNXR95725

2. Glycerol:NAD+ oxidoreductase, EC 1.1.1.21, 1.1.1.139
   NAD + Glycerol ⇌ H+ + NADH + D-Glyceraldehyde  (cytosol)
   Genes: NZ_CP043808_1_1669640_1670455 or NZ_CP043808_1_2818949_2818134
   KEGG R01036; MetaNetX MNXR95709

3. Retinol:NAD+ oxidoreductase, EC 1.1.1.1
   NAD + Retinol ⇌ H+ + NADH + Retinal  (cytosol)
   KEGG R02124; MetaNetX MNXR103439

4. Propane-1,3-diol:NAD+ 1-oxidoreductase, EC 1.1.1.1
   H+ + NADH + Propanal ⇌ NAD + Optal  (cytosol)
   KEGG R02377; MetaNetX MNXR95727

5. Phenylethylalcohol:NAD+ oxidoreductase, EC 1.1.1.1
   NAD + 2-phenylethanol ⇌ H+ + NADH + alpha-Tolualdehyde  (cytosol)
   KEGG R02611; MetaNetX MNXR95722

6. 4-Hydroxyphenylethanol:NAD+ oxidoreductase, EC 1.1.1.1
   NAD + Tyrosol ⇌ H+ + NADH + 4-Hydroxyphenylacetaldehyde  (cytosol)
   KEGG R04304; MetaNetX MNXR108795

7. rxn03282, EC 1.1.1.1
   NAD + 5beta-Cholestane-3alpha,7alpha,26-triol ⇌ H+ + NADH + 3alpha,7alpha-Dihydroxy-5beta-cholestan-26-al  (cytosol)
   KEGG R04805; MetaNetX MNXR109129

8. 3,4-Dihydroxyphenylethyleneglycol:NAD+ oxidoreductase, EC 1.1.1.1
   NAD + 3,4-Dihydroxyphenylethyleneglycol ⇌ H+ + NADH + 3,4-Dihydroxymandelaldehyde  (cytosol)
   KEGG R04880; MetaNetX MNXR94833

9. 3-Methylbutanol:NAD(P) oxidoreductase, EC 1.1.1.1
   NAD + Isoamyl alcohol ⇌ H+ + NADH + 3-Methylbutanal  (cytosol)
   MetaNetX MNXR95720

10. 1-hydroxymethylnaphthalene:NAD+ oxidoreductase, EC 1.1.1.1
   NAD + 1-Naphthalenemethanol ⇌ H+ + NADH + 1-Naphthaldehyde  (cytosol)
   KEGG R06917; MetaNetX MNXR110642

11. (2-naphthyl)methanol:NAD+ oxidoreductase, EC 1.1.1.1
   NAD + (2-Naphthyl)methanol ⇌ H+ + NADH + 2-Naphthaldehyde  (cytosol)
   KEGG R06927; MetaNetX MNXR110652

12. Trichloroethanol:NAD+ oxidoreductase, EC 1.1.1.1
   H+ + NADH + Chloral hydrate → H2O + NAD + Trichloroethanol  (cytosol)
   KEGG R07105; MetaNetX MNXR110813

13. alcophosphamide:NAD+ oxidoreductase, EC 1.1.1.1
   H+ + NADH + Aldophosphamide ⇌ NAD + Alcophosphamide  (cytosol)
   KEGG R08281; MetaNetX MNXR111836

14. 2-phenyl-1,3-propanediol monocarbamate:NAD+ oxidoreductase, EC 1.1.1.1
   NAD + 2-Phenyl-1,3-propanediol monocarbamate ⇌ H+ + NADH + 3-Carbamoyl-2-phenylpropionaldehyde  (cytosol)
   KEGG R08306; MetaNetX MNXR111858

15. 4-hydroxy-5-phenyltetrahydro-1,3-oxazin-2-one:NAD+ oxidoreductase, EC 1.1.1.1
   NAD + 4-Hydroxy-5-phenyltetrahydro-1,3-oxazin-2-one ⇌ H+ + NADH + 5-Phenyl-1,3-oxazinane-2,4-dione  (cytosol)
   KEGG R08310; MetaNetX MNXR111862

16. trans-3-Chloro-2-propene-1-ol:NAD+ oxidoreductase, EC 1.1.1.1
   NAD + trans-3-Chloro-2-propene-1-ol ⇌ H+ + NADH + 3-Chloroallyl aldehyde  (cytosol)
   KEGG R05233; MetaNetX MNXR109409

17. cis-3-Chloro-2-propene-1-ol:NAD+ oxidoreductase, EC 1.1.1.1
   NAD + cis-3-Chloro-2-propene-1-ol ⇌ H+ + NADH + cis-3-Chloroallyl aldehyde  (cytosol)
   KEGG R05234; MetaNetX MNXR109410

18. (R)-2,3-Dihydroxy-3-methylbutanoate:NADP+ oxidoreductase (isomerizing), EC 1.1.1.86, 1.1.1.89
   NADP + (2R)-2,3-dihydroxy-3-methylbutanoate ⇌ H+ + NADPH + (2S)-2-hydroxy-2-methyl-3-oxobutanoate  (cytosol)
   Genes: NZ_CP043808_1_2834053_2833022

19. (S)-2-Acetolactate pyruvate-lyase (carboxylating), EC 2.2.1.6, 4.1.3.18
   TPP + (2S)-2-hydroxy-2-methyl-3-oxobutanoate ⇌ Pyruvate + 2-Hydroxyethyl-ThPP  (cytosol)

20. pyruvate:pyruvate acetaldehydetransferase (decarboxylating), EC 2.2.1.6, 4.1.3.18
   H+ + 2 Pyruvate → CO2 + ALCTT  (cytosol)
   KEGG R00006; MetaNetX MNXR106335

21. 2-Acetolactate pyruvate-lyase (carboxylating), EC 2.2.1.6, 4.1.3.18
   ALCTT + TPP ⇌ Pyruvate + 2-Hydroxyethyl-ThPP  (cytosol)
   KEGG R03050; MetaNetX MNXR107912

22. pyruvate:thiamin diphosphate acetaldehydetransferase (decarboxylating), EC 1.2.4.1
   H+ + Pyruvate + TPP → CO2 + 2-Hydroxyethyl-ThPP  (cytosol)
   Genes: NZ_CP043808_1_2931269_2930277 or NZ_CP043808_1_3045958_3046923
   KEGG R00014; MetaNetX MNXR102428

23. (S)-2-Aceto-2-hydroxybutanoate pyruvate-lyase (carboxylating), EC 2.2.1.6, 4.1.3.18
   2-Hydroxyethyl-ThPP + 2-Oxobutyrate ⇌ TPP + 2-Aceto-2-hydroxybutanoate  (cytosol)

24. (S)-2-Aceto-2-hydroxybutanoate:NADP+ oxidoreductase (isomerizing), EC 1.1.1.86, 1.1.1.89
   2-Aceto-2-hydroxybutanoate ⇌ (R)-3-Hydroxy-3-methyl-2-oxopentanoate  (cytosol)
   Genes: NZ_CP043808_1_2834053_2833022

25. (R)-2,3-Dihydroxy-3-methylpentanoate:NADP+ oxidoreductase (isomerizing), EC 1.1.1.86, 1.1.1.89
   NADP + 2,3-Dihydroxy-3-methylvalerate ⇌ H+ + NADPH + (R)-3-Hydroxy-3-methyl-2-oxopentanoate  (cytosol)
   Genes: NZ_CP043808_1_2834053_2833022

26. ketol-acid reductoisomerase (2-Acetolactate), EC 1.1.1.86, 1.1.1.89
   H+ + NADPH + 2-Aceto-2-hydroxybutanoate ⇌ NADP + 2,3-Dihydroxy-3-methylvalerate  (cytosol)
   Genes: NZ_CP043808_1_2834053_2833022

27. (R)-2,3-Dihydroxy-3-methylpentanoate hydro-lyase, EC 4.2.1.9
   2,3-Dihydroxy-3-methylvalerate → H2O + 3MOP  (cytosol)
   Genes: NZ_CP043808_1_2833011_2831332

28. (3S)-3-Methyl-2-oxopentanoate carboxy-lyase, EC 4.1.1.72
   H+ + 3MOP → CO2 + 2-Methylbutanal  (cytosol)
   KEGG R03894; MetaNetX MNXR94925

29. dihydroxy-acid dehydratase (2,3-dihydroxy-3-methylpentanoate), EC 4.2.1.9
   2,3-Dihydroxy-3-methylvalerate → H2O + (R)-2-Oxo-3-methylpentanoate  (cytosol)
   Genes: NZ_CP043808_1_2833011_2831332

30. pyruvate:2-oxobutanoate acetaldehydetransferase (decarboxylating), EC 2.2.1.6, 4.1.3.18
   H+ + Pyruvate + 2-Oxobutyrate → CO2 + 2-Aceto-2-hydroxybutanoate  (cytosol)

31. pyruvate:pyruvate acetaldehydetransferase (decarboxylating), EC 2.2.1.6, 4.1.3.18
   H+ + 2 Pyruvate → CO2 + (2S)-2-hydroxy-2-methyl-3-oxobutanoate  (cytosol)

32. (S)-2-Acetolactate methylmutase, EC 1.1.1.86, 1.1.1.89
   (2S)-2-hydroxy-2-methyl-3-oxobutanoate ⇌ 2-Oxo-3-hydroxyisovalerate  (cytosol)
   Genes: NZ_CP043808_1_2834053_2833022

33. (R)-2,3-Dihydroxy-3-methylbutanoate:NADP+ oxidoreductase (isomerizing), EC 1.1.1.86, 1.1.1.89
   NADP + 2,3-Dihydroxy-isovalerate ⇌ H+ + NADPH + 2-Oxo-3-hydroxyisovalerate  (cytosol)
   Genes: NZ_CP043808_1_2834053_2833022

34. 2,3-Dihydroxy-3-methylbutanoate:NADP+ oxidoreductase (isomerizing), EC 1.1.1.86, 1.1.1.89
   H+ + ALCTT + NADPH → NADP + 2,3-Dihydroxy-isovalerate  (cytosol)
   Genes: NZ_CP043808_1_2834053_2833022
   KEGG R03051; MetaNetX MNXR107913

35. 2,3-Dihydroxy-3-methylbutanoate hydro-lyase, EC 4.2.1.9
   2,3-Dihydroxy-isovalerate → H2O + 3-Methyl-2-oxobutanoate  (cytosol)
   Genes: NZ_CP043808_1_2833011_2831332
   KEGG R01209; MetaNetX MNXR106867

36. (R)-2,3-Dihydroxy-3-methylbutanoate hydro-lyase, EC 4.2.1.9
   (2R)-2,3-dihydroxy-3-methylbutanoate → H2O + 3-Methyl-2-oxobutanoate  (cytosol)
   Genes: NZ_CP043808_1_2833011_2831332

Subsystem: pyruvate fermentation to isobutanol (engineered)